SRR9220662.asm1 (Gibbons-Lab/2021_microbiome_course_data): Glutathione metabolism
Organism: an organism or community that the file does not name
3 reactions and 4 genes.
The model file names no subsystems; reactions are grouped by the subsystem or pathway that their identifiers have in BiGG, VMH, KEGG or MetaCyc, so a group may be only a fragment of its pathway.

- 2 Reduced glutathione + Hydrogen peroxide -> Oxidized glutathione + 2 H2O in the extracellular space. Glutathione peroxidase (EC 1.11.1.9), encoded by k141_197_100.
- 2 Reduced glutathione + Hydrogen peroxide -> Oxidized glutathione + 2 H2O in the cytosol. Glutathione peridoxase (EC 1.11.1.9), encoded by k141_197_100 or k141_197_44 or k141_95_25.
- Reduced glutathione + H2O -> Cys Gly + L-Glutamate in the cytosol. Glutathione hydralase (periplasmic) (EC 3.4.19.13), encoded by k141_59_107.

Genes: k141_197_100, k141_197_44, k141_95_25, k141_59_107